AGORA2 Acinetobacter baumannii BZICU 2: Propanoate metabolism
Organism: Acinetobacter baumannii BZICU 2
8 reactions and 11 genes.

- Acetoacetate + ATP + CoA -> Acetoacetyl-CoA + AMP + Diphosphate in the cytosol. Acetoacetyl Coenzyme A:Acetate Coa-Transferase (EC 6.2.1.16), encoded by (B312_RS0111845 or B312_RS0104630) or ((B312_RS0104630 or B312_RS0111845 or B312_RS0109385 or B312_RS0114045) and unknown gene).
- ATP + CoA + Propionate -> ADP + phosphate + Propanoyl-CoA in the cytosol. Acetate Coenzyme A Ligase (ADP-Forming) (EC 6.2.1.13), encoded by unknown gene and B312_RS0115830.
- H2O + Oxaloacetate + Propanoyl-CoA -> 2-methylcitrate(3-) + CoA + H+ in the cytosol. 2-Methylcitrate Synthase (EC 2.3.3.5), encoded by B312_RS0118165.
- 2-methylcitrate(3-) -> (Z)-but-2-ene-1,2,3-tricarboxylate + H2O in the cytosol. 2-methylcitrate dehydratase (EC 4.2.1.79), encoded by B312_RS0118170.
- (Z)-but-2-ene-1,2,3-tricarboxylate + H2O <-> (2S,3R)-3-hydroxybutane-1,2,3-tricarboxylate in the cytosol. 2-Methylisocitrate Dehydratase (EC 4.2.1.99), encoded by B312_RS0101745.
- (2S,3R)-3-hydroxybutane-1,2,3-tricarboxylate <-> Pyruvate + Succinate in the cytosol. methylisocitrate lyase (EC 4.1.3.30), encoded by B312_RS0118160.
- phosphate + Propanoyl-CoA -> CoA + Propanoyl phosphate in the cytosol. Phosphate acetyltransferase (EC 2.3.1.8), encoded by B312_RS0117060.
- ADP + Propanoyl phosphate <-> ATP + Propionate in the cytosol. Propionate kinase (EC 2.7.2.1), encoded by B312_RS0117055.